L-lysine biosynthesis II in an organism or community that the file does not name
Subsystem of output (mishakula-group/BioEMMA_article), a genome-scale metabolic model of an organism or community that the file does not name. It holds 7 reactions and 9 genes.

- ATP + L-Aspartate <-> ADP + 4-Phospho-L-aspartate in the cytosol. ATP:L-aspartate 4-phosphotransferase (EC 2.7.2.4), encoded by BJKHBEAE_01706 or BJKHBEAE_02311 or BJKHBEAE_03236.
- Phosphate + NADP + L-Aspartate4-semialdehyde <-> H+ + NADPH + 4-Phospho-L-aspartate in the cytosol. L-Aspartate-4-semialdehyde:NADP+ oxidoreductase (phosphorylating) (EC 1.2.1.11), encoded by BJKHBEAE_00985 or BJKHBEAE_02675.
- Pyruvate + L-Aspartate4-semialdehyde -> H2O + H+ + (2S,4S)-4-Hydroxy-2,3,4,5-tetrahydrodipicolinate in the cytosol. L-Aspartate-4-semialdehyde hydro-lyase (adding pyruvate and cyclizing) (EC 4.3.3.7), encoded by BJKHBEAE_01227.
- H+ + NADH + (2S,4S)-4-Hydroxy-2,3,4,5-tetrahydrodipicolinate -> H2O + NAD + tetrahydrodipicolinate in the cytosol. 2,3,4,5-Tetrahydrodipicolinate:NAD+ oxidoreductase (EC 1.17.1.8), encoded by BJKHBEAE_01525.
- H+ + NADPH + (2S,4S)-4-Hydroxy-2,3,4,5-tetrahydrodipicolinate -> H2O + NADP + tetrahydrodipicolinate in the cytosol. 2,3,4,5-Tetrahydrodipicolinate:NADP+ oxidoreductase (EC 1.17.1.8), encoded by BJKHBEAE_01525.
- LL-2,6-Diaminopimelate <-> meso-2,6-Diaminopimelate in the cytosol. LL-2,6-Diaminoheptanedioate 2-epimerase (EC 5.1.1.7), encoded by BJKHBEAE_03085.
- H+ + meso-2,6-Diaminopimelate -> CO2 + L-Lysine in the cytosol. meso-2,6-diaminoheptanedioate carboxy-lyase (L-lysine-forming) (EC 4.1.1.20), encoded by BJKHBEAE_00889.